One subsystem of AGORA2 Enterococcus faecium UAA431, a genome-scale metabolic model of Enterococcus faecium UAA431, version 2.01: 12 reactions and 4 genes.

- Glyceraldehyde 3-phosphate + H+ + Pyruvate → CO2 + 1-deoxy-D-xylulose 5-phosphate in the cytosol. 1-deoxy-D-xylulose 5-phosphate synthase (EC 4.1.3.37), no gene assigned. MetaNetX MNXR55306.
- 1-deoxy-D-xylulose 5-phosphate + H+ + NADPH → 2-C-methyl-D-erythritol 4-phosphate + NADP+ in the cytosol. 1-deoxy-D-xylulose reductoisomerase (EC 1.1.1.267), no gene assigned.
- 2-C-methyl-D-erythritol 4-phosphate + CTP + H+ → 4-(cytidine 5-diphospho)-2-C-methyl-D-erythritol + Diphosphate in the cytosol. 2-C-methyl-D-erythritol 4-phosphate cytidylyltransferase (EC 2.7.7.60), encoded by UIY_RS16125. MetaNetX MNXR69431.
- 4-(cytidine 5-diphospho)-2-C-methyl-D-erythritol + ATP → 2-phospho-4-(cytidine 5-diphospho)-2-C-methyl-D-erythritol + ADP + H+ in the cytosol. 4-(cytidine 5-diphospho)-2-C-methyl-D-erythritol kinase (EC 2.7.1.148), encoded by UIY_RS05925. MetaNetX MNXR1102.
- 2-phospho-4-(cytidine 5-diphospho)-2-C-methyl-D-erythritol → 2-C-methyl-D-erythritol 2,4-cyclodiphosphate + CMP in the cytosol. 2-C-methyl-D-erythritol 2,4-cyclodiphosphate synthase (EC 4.6.1.12), no gene assigned. MetaNetX MNXR3474.
- 2-C-methyl-D-erythritol 2,4-cyclodiphosphate + NADH → 1-hydroxy-2-methyl-2-(E)-butenyl 4-diphosphate + H2O + NAD+ in the cytosol. 2C-methyl-D-erythritol 2,4 cyclodiphosphate dehydratase (EC 1.17.7.1), no gene assigned. MetaNetX MNXR55700.
- 1-hydroxy-2-methyl-2-(E)-butenyl 4-diphosphate + H+ + NADH → Dimethylallyl diphosphate + H2O + NAD+ in the cytosol. 1-hydroxy-2-methyl-2-(E)-butenyl 4-diphosphate reductase (dmpp) (EC 1.17.1.2), no gene assigned. MetaNetX MNXR68731.
- 2-trans,6-trans,10-trans-geranylgeranyl diphosphate(3-) + Isopentenyl diphosphate → all-trans-Pentaprenyl diphosphate + Diphosphate in the cytosol. geranylgeranyltranstransferase (EC 2.5.1.81), encoded by UIY_RS06340 or UIY_RS06345. MetaNetX MNXR71442.
- Isopentenyl diphosphate + all-trans-Pentaprenyl diphosphate → all-trans-Hexaprenyl diphosphate + Diphosphate in the cytosol. trans-pentaprenyltranstransferase (EC 2.5.1.90), encoded by UIY_RS06340 or UIY_RS06345. MetaNetX MNXR74519.
- all-trans-Hexaprenyl diphosphate + Isopentenyl diphosphate → all-trans-Heptaprenyl diphosphate + Diphosphate in the cytosol. trans-hexaprenyltranstransferase (EC 2.5.1.30), encoded by UIY_RS06345 and UIY_RS06340. MetaNetX MNXR69238.
- all-trans-Heptaprenyl diphosphate + Isopentenyl diphosphate → all-trans-Octaprenyl diphosphate + Diphosphate in the cytosol. all-trans-Heptaprenyltransferase (EC 2.5.1.90), no gene assigned. MetaNetX MNXR74518.
- Farnesyl diphosphate + 4 Isopentenyl diphosphate → all-trans-Heptaprenyl diphosphate + 4 Diphosphate in the cytosol. prenyl transferase (EC 2.5.1.30), no gene assigned.

Genes: UIY_RS05925, UIY_RS06340, UIY_RS06345, UIY_RS16125

Subsystem: Terpenoid backbone biosynthesis